# Biosynthesis of secondary metabolites - Serratia plymuthica S13 (part 1 of 3)
KEGG pathway sry01110
Organism: Serratia plymuthica S13 (Prokaryotes > Bacteria > Enterobacteria > Serratia)
Projected from a reference pathway through KEGG orthologs, so not all of it need apply to this organism.
Class: Pathway map

## Heme biosynthesis, plants and bacteria, glutamate => heme (module M00121, complete in this genome)
(1) L-Glutamate <=> L-Glutamyl-tRNA(Glu). tRNA(Glu) + L-Glutamate + ATP <=> L-Glutamyl-tRNA(Glu) + Diphosphate + AMP (R05578, EC 6.1.1.17). Catalysed by glutamyl-tRNA synthetase: gltX (M621_18130).
(2) L-Glutamyl-tRNA(Glu) <=> (S)-4-Amino-5-oxopentanoate. L-Glutamyl-tRNA(Glu) + NADPH + H+ <=> (S)-4-Amino-5-oxopentanoate + tRNA(Glu) + NADP+ (R04109, EC 1.2.1.70). Catalysed by glutamyl-tRNA reductase: hemA (M621_10045).
(3) (S)-4-Amino-5-oxopentanoate <=> 5-Aminolevulinate. 5-Aminolevulinate <=> (S)-4-Amino-5-oxopentanoate (R02272, EC 5.4.3.8). Catalysed by glutamate-1-semialdehyde 2,1-aminomutase: M621_03400.
(4) 5-Aminolevulinate <=> Porphobilinogen. 2 5-Aminolevulinate <=> Porphobilinogen + 2 H2O (R00036, EC 4.2.1.24). Catalysed by porphobilinogen synthase: M621_01050.
(5) Porphobilinogen <=> Hydroxymethylbilane. 4 Porphobilinogen + H2O <=> Hydroxymethylbilane + 4 Ammonia (R00084, EC 2.5.1.61). Catalysed by hydroxymethylbilane synthase: hemC (M621_00690).
(6) Hydroxymethylbilane <=> Uroporphyrinogen III. Hydroxymethylbilane <=> Uroporphyrinogen III + H2O (R03165, EC 4.2.1.75). Catalysed by uroporphyrinogen-III synthase: hemD (M621_00685).
(7) Uroporphyrinogen III <=> Coproporphyrinogen III. Uroporphyrinogen III <=> Coproporphyrinogen III + 4 CO2 (R03197, EC 4.1.1.37). Catalysed by uroporphyrinogen decarboxylase: hemE (M621_01260).
(8) Coproporphyrinogen III <=> Protoporphyrinogen IX. Coproporphyrinogen III + Oxygen <=> Protoporphyrinogen IX + 2 CO2 + 2 H2O (R03220, EC 1.3.3.3). Catalysed by coproporphyrinogen III oxidase: M621_18400. Alternatively: Coproporphyrinogen III + 2 S-Adenosyl-L-methionine <=> Protoporphyrinogen IX + 2 CO2 + 2 L-Methionine + 2 5'-Deoxyadenosine (R06895, EC 1.3.98.3). Catalysed by oxygen-independent coproporphyrinogen III oxidase: M621_25370.
(9) Protoporphyrinogen IX <=> Protoporphyrin. Protoporphyrinogen IX + 3 Quinone <=> Protoporphyrin + 3 Hydroquinone (R09489, EC 1.3.5.3). Catalysed by menaquinone-dependent protoporphyrinogen oxidase: M621_01105.
(10) Protoporphyrin <=> Heme. Protoporphyrin + Fe2+ <=> Heme + 2 H+ (R00310, EC 4.98.1.1). Catalysed by protoporphyrin/coproporphyrin ferrochelatase: M621_05420.

## Valine/isoleucine biosynthesis, pyruvate => valine / 2-oxobutanoate => isoleucine (module M00019, complete in this genome)
(1) Pyruvate <=> (S)-2-Acetolactate. (S)-2-Acetolactate + CO2 <=> 2 Pyruvate (R00226, EC 2.2.1.6). Catalysed by acetolactate synthase I/II/III large subunit: M621_03160, M621_03230, M621_17475, M621_18230, M621_21015, M621_24750; acetolactate synthase I/III small subunit: M621_03155, ilvH (M621_03235); acetolactate synthase II small subunit: ilvM (M621_24745).
(2) (S)-2-Acetolactate <=> 3-Hydroxy-3-methyl-2-oxobutanoic acid (R05071, EC 1.1.1.86). Catalysed by ketol-acid reductoisomerase: M621_24715.
(3) 3-Hydroxy-3-methyl-2-oxobutanoic acid <=> (R)-2,3-Dihydroxy-3-methylbutanoate. (R)-2,3-Dihydroxy-3-methylbutanoate + NADP+ <=> 3-Hydroxy-3-methyl-2-oxobutanoic acid + NADPH + H+ (R04440, EC 1.1.1.86). Catalysed by ketol-acid reductoisomerase: M621_24715.
* Alternative to steps 2-3: (S)-2-Acetolactate => (R)-2,3-Dihydroxy-3-methylbutanoate. (R)-2,3-Dihydroxy-3-methylbutanoate + NADP+ <=> (S)-2-Acetolactate + NADPH + H+ (R04439, EC 1.1.1.86). Catalysed by ketol-acid reductoisomerase: M621_24715.
(4) (R)-2,3-Dihydroxy-3-methylbutanoate <=> 3-Methyl-2-oxobutanoic acid. (R)-2,3-Dihydroxy-3-methylbutanoate <=> 3-Methyl-2-oxobutanoic acid + H2O (R04441, EC 4.2.1.9). Catalysed by dihydroxy-acid dehydratase: M621_24735.
(5) 3-Methyl-2-oxobutanoic acid <=> L-Valine. L-Valine + 2-Oxoglutarate <=> 3-Methyl-2-oxobutanoic acid + L-Glutamate (R01214, EC 2.6.1.42). Catalysed by branched-chain amino acid aminotransferase: M621_24740.
(6) New starting compound: 2-Oxobutanoate <=> (S)-2-Aceto-2-hydroxybutanoate. Pyruvate + 2-Oxobutanoate <=> (S)-2-Aceto-2-hydroxybutanoate + CO2 (R08648, EC 2.2.1.6). Catalysed by acetolactate synthase I/II/III large subunit: M621_03160, M621_03230, M621_17475, M621_18230, M621_21015, M621_24750; acetolactate synthase I/III small subunit: M621_03155, ilvH; acetolactate synthase II small subunit: ilvM.
(7) (S)-2-Aceto-2-hydroxybutanoate <=> (R)-3-Hydroxy-3-methyl-2-oxopentanoate (R05069, EC 1.1.1.86). Catalysed by ketol-acid reductoisomerase: M621_24715.
(8) (R)-3-Hydroxy-3-methyl-2-oxopentanoate <=> (R)-2,3-Dihydroxy-3-methylpentanoate. (R)-2,3-Dihydroxy-3-methylpentanoate + NADP+ <=> (R)-3-Hydroxy-3-methyl-2-oxopentanoate + NADPH + H+ (R05068, EC 1.1.1.86). Catalysed by ketol-acid reductoisomerase: M621_24715.
(9) (R)-2,3-Dihydroxy-3-methylpentanoate <=> (S)-3-Methyl-2-oxopentanoic acid. (R)-2,3-Dihydroxy-3-methylpentanoate <=> (S)-3-Methyl-2-oxopentanoic acid + H2O (R05070, EC 4.2.1.9). Catalysed by dihydroxy-acid dehydratase: M621_24735.
(10) (S)-3-Methyl-2-oxopentanoic acid <=> L-Isoleucine. L-Isoleucine + 2-Oxoglutarate <=> (S)-3-Methyl-2-oxopentanoic acid + L-Glutamate (R02199, EC 2.6.1.42). Catalysed by branched-chain amino acid aminotransferase: M621_24740.

## Histidine biosynthesis, PRPP => histidine (module M00026, complete in this genome)
(1) 5-Phospho-alpha-D-ribose 1-diphosphate <=> 1-(5-Phospho-D-ribosyl)-ATP. 1-(5-Phospho-D-ribosyl)-ATP + Diphosphate <=> ATP + 5-Phospho-alpha-D-ribose 1-diphosphate (R01071, EC 2.4.2.17). Catalysed by ATP phosphoribosyltransferase: hisG (M621_08285).
(2) 1-(5-Phospho-D-ribosyl)-ATP <=> Phosphoribosyl-AMP. 1-(5-Phospho-D-ribosyl)-ATP + H2O <=> Phosphoribosyl-AMP + Diphosphate (R04035, EC 3.6.1.31). Catalysed by phosphoribosyl-AMP cyclohydrolase / phosphoribosyl-ATP pyrophosphohydrolase: M621_08250.
(3) Phosphoribosyl-AMP <=> 5-(5-Phospho-D-ribosylaminoformimino)-1-(5-phosphoribosyl)-imidazole-4-carboxamide. Phosphoribosyl-AMP + H2O <=> 5-(5-Phospho-D-ribosylaminoformimino)-1-(5-phosphoribosyl)-imidazole-4-carboxamide (R04037, EC 3.5.4.19). Catalysed by phosphoribosyl-AMP cyclohydrolase / phosphoribosyl-ATP pyrophosphohydrolase: M621_08250.
(4) 5-(5-Phospho-D-ribosylaminoformimino)-1-(5-phosphoribosyl)-imidazole-4-carboxamide <=> N-(5'-Phospho-D-1'-ribulosylformimino)-5-amino-1-(5''-phospho-D-ribosyl)-4-imidazolecarboxamide (R04640, EC 5.3.1.16). Catalysed by phosphoribosylformimino-5-aminoimidazole carboxamide ribotide isomerase: M621_08260.
(5) N-(5'-Phospho-D-1'-ribulosylformimino)-5-amino-1-(5''-phospho-D-ribosyl)-4-imidazolecarboxamide <=> D-erythro-1-(Imidazol-4-yl)glycerol 3-phosphate. N-(5'-Phospho-D-1'-ribulosylformimino)-5-amino-1-(5''-phospho-D-ribosyl)-4-imidazolecarboxamide + L-Glutamine <=> D-erythro-1-(Imidazol-4-yl)glycerol 3-phosphate + 1-(5'-Phosphoribosyl)-5-amino-4-imidazolecarboxamide + L-Glutamate (R04558, EC 4.3.2.10). Catalysed by imidazole glycerol-phosphate synthase subunit HisF: M621_08255; imidazole glycerol-phosphate synthase subunit HisH: hisH (M621_08265).
(6) D-erythro-1-(Imidazol-4-yl)glycerol 3-phosphate <=> 3-(Imidazol-4-yl)-2-oxopropyl phosphate. D-erythro-1-(Imidazol-4-yl)glycerol 3-phosphate <=> 3-(Imidazol-4-yl)-2-oxopropyl phosphate + H2O (R03457, EC 4.2.1.19). Catalysed by imidazoleglycerol-phosphate dehydratase / histidinol-phosphatase: M621_08270.
(7) 3-(Imidazol-4-yl)-2-oxopropyl phosphate <=> L-Histidinol phosphate. L-Histidinol phosphate + 2-Oxoglutarate <=> 3-(Imidazol-4-yl)-2-oxopropyl phosphate + L-Glutamate (R03243, EC 2.6.1.9). Catalysed by histidinol-phosphate aminotransferase: M621_08275, M621_10460.
(8) L-Histidinol phosphate <=> L-Histidinol. L-Histidinol phosphate + H2O <=> L-Histidinol + Orthophosphate (R03013, EC 3.1.3.15). Catalysed by imidazoleglycerol-phosphate dehydratase / histidinol-phosphatase: M621_08270; histidinol-phosphatase: M621_08330.
(9) L-Histidinol <=> L-Histidinal. L-Histidinol + NAD+ <=> L-Histidinal + NADH + H+ (R03012, EC 1.1.1.23). Catalysed by histidinol dehydrogenase: hisD (M621_08280), M621_10505.
(10) L-Histidinal <=> L-Histidine. L-Histidinal + H2O + NAD+ <=> L-Histidine + NADH + H+ (R01163, EC 1.1.1.23). Catalysed by histidinol dehydrogenase: hisD, M621_10505.

## Riboflavin biosynthesis, plants and bacteria, GTP => riboflavin/FMN/FAD (module M00125, complete in this genome)
(1) GTP <=> 2,5-Diamino-6-(5-phospho-D-ribosylamino)pyrimidin-4(3H)-one. GTP + 4 H2O <=> Formate + 2,5-Diamino-6-(5-phospho-D-ribosylamino)pyrimidin-4(3H)-one + 2 Orthophosphate (R00425, EC 3.5.4.25). Catalysed by GTP cyclohydrolase II: ribA (M621_13655).
(2) 2,5-Diamino-6-(5-phospho-D-ribosylamino)pyrimidin-4(3H)-one <=> 5-Amino-6-(5'-phosphoribosylamino)uracil. 2,5-Diamino-6-(5-phospho-D-ribosylamino)pyrimidin-4(3H)-one + H2O <=> 5-Amino-6-(5'-phosphoribosylamino)uracil + Ammonia (R03459, EC 3.5.4.26). Catalysed by diaminohydroxyphosphoribosylaminopyrimidine deaminase / 5-amino-6-(5-phosphoribosylamino)uracil reductase: ribD (M621_04990).
(3) 5-Amino-6-(5'-phosphoribosylamino)uracil <=> 5-Amino-6-(5'-phospho-D-ribitylamino)uracil. 5-Amino-6-(5'-phospho-D-ribitylamino)uracil + NADP+ <=> 5-Amino-6-(5'-phosphoribosylamino)uracil + NADPH + H+ (R03458, EC 1.1.1.193). Catalysed by diaminohydroxyphosphoribosylaminopyrimidine deaminase / 5-amino-6-(5-phosphoribosylamino)uracil reductase: ribD.
(4) 5-Amino-6-(5'-phospho-D-ribitylamino)uracil <=> 5-Amino-6-(1-D-ribitylamino)uracil. 5-Amino-6-(5'-phospho-D-ribitylamino)uracil + H2O <=> 5-Amino-6-(1-D-ribitylamino)uracil + Orthophosphate (R07280, EC 3.1.3.104). Catalysed by FMN hydrolase / 5-amino-6-(5-phospho-D-ribitylamino)uracil phosphatase: M621_00725.
(5) New starting compound: D-Ribulose 5-phosphate <=> L-3,4-Dihydroxybutan-2-one 4-phosphate. D-Ribulose 5-phosphate <=> L-3,4-Dihydroxybutan-2-one 4-phosphate + Formate (R07281, EC 4.1.99.12). Catalysed by 3,4-dihydroxy 2-butanone 4-phosphate synthase: ribB (M621_22320).
(6) 5-Amino-6-(1-D-ribitylamino)uracil + L-3,4-Dihydroxybutan-2-one 4-phosphate <=> 6,7-Dimethyl-8-(D-ribityl)lumazine. 5-Amino-6-(1-D-ribitylamino)uracil + L-3,4-Dihydroxybutan-2-one 4-phosphate <=> 6,7-Dimethyl-8-(D-ribityl)lumazine + 2 H2O + Orthophosphate (R04457, EC 2.5.1.78). Catalysed by 6,7-dimethyl-8-ribityllumazine synthase: ribH (M621_04995).
(7) 6,7-Dimethyl-8-(D-ribityl)lumazine <=> Riboflavin. 2 6,7-Dimethyl-8-(D-ribityl)lumazine <=> Riboflavin + 5-Amino-6-(1-D-ribitylamino)uracil (R00066, EC 2.5.1.9). Catalysed by riboflavin synthase: M621_11055.
(8) Riboflavin <=> FMN. ATP + Riboflavin <=> ADP + FMN (R00549, EC 2.7.1.26). Catalysed by riboflavin kinase / FMN adenylyltransferase: M621_03005.
(9) FMN <=> FAD. ATP + FMN <=> Diphosphate + FAD (R00161, EC 2.7.7.2). Catalysed by riboflavin kinase / FMN adenylyltransferase: M621_03005.

## Menaquinone biosynthesis, chorismate (+ polyprenyl-PP) => menaquinol (module M00116, complete in this genome)
(1) Chorismate <=> Isochorismate (R01717, EC 5.4.4.2). Catalysed by isochorismate synthase: M621_18175; menaquinone-specific isochorismate synthase: M621_17420.
(2) Isochorismate <=> 2-Succinyl-5-enolpyruvyl-6-hydroxy-3-cyclohexene-1-carboxylate. Isochorismate + 2-Oxoglutarate <=> 2-Succinyl-5-enolpyruvyl-6-hydroxy-3-cyclohexene-1-carboxylate + CO2 (R08165, EC 2.2.1.9). Catalysed by 2-succinyl-5-enolpyruvyl-6-hydroxy-3-cyclohexene-1-carboxylate synthase: M621_17415.
(3) 2-Succinyl-5-enolpyruvyl-6-hydroxy-3-cyclohexene-1-carboxylate <=> (1R,6R)-6-Hydroxy-2-succinylcyclohexa-2,4-diene-1-carboxylate. 2-Succinyl-5-enolpyruvyl-6-hydroxy-3-cyclohexene-1-carboxylate <=> (1R,6R)-6-Hydroxy-2-succinylcyclohexa-2,4-diene-1-carboxylate + Pyruvate (R08166, EC 4.2.99.20). Catalysed by 2-succinyl-6-hydroxy-2,4-cyclohexadiene-1-carboxylate synthase: M621_17410.
(4) (1R,6R)-6-Hydroxy-2-succinylcyclohexa-2,4-diene-1-carboxylate <=> 2-Succinylbenzoate. 2-Succinylbenzoate + H2O <=> (1R,6R)-6-Hydroxy-2-succinylcyclohexa-2,4-diene-1-carboxylate (R04031, EC 4.2.1.113). Catalysed by o-succinylbenzoate synthase: M621_17400.
(5) 2-Succinylbenzoate <=> 2-Succinylbenzoyl-CoA. ATP + 2-Succinylbenzoate + CoA <=> AMP + Diphosphate + 2-Succinylbenzoyl-CoA (R04030, EC 6.2.1.26). Catalysed by o-succinylbenzoate---CoA ligase: M621_17395.
(6) 2-Succinylbenzoyl-CoA <=> 1,4-Dihydroxy-2-naphthoyl-CoA. 2-Succinylbenzoyl-CoA <=> 1,4-Dihydroxy-2-naphthoyl-CoA + H2O (R07263, EC 4.1.3.36). Catalysed by naphthoate synthase: M621_17405.
(7) 1,4-Dihydroxy-2-naphthoyl-CoA <=> 1,4-Dihydroxy-2-naphthoate. 1,4-Dihydroxy-2-naphthoyl-CoA + H2O <=> 1,4-Dihydroxy-2-naphthoate + CoA (R07262, EC 3.1.2.28). Catalysed by 1,4-dihydroxy-2-naphthoyl-CoA hydrolase: M621_10970.
(8) 1,4-Dihydroxy-2-naphthoate + all-trans-Polyprenyl diphosphate <=> Demethylmenaquinol. all-trans-Polyprenyl diphosphate + 1,4-Dihydroxy-2-naphthoate <=> Demethylmenaquinol + Diphosphate + CO2 (R10757, EC 2.5.1.74). Catalysed by 1,4-dihydroxy-2-naphthoate polyprenyltransferase: M621_24970.
(9) Demethylmenaquinol <=> Menaquinol. Demethylmenaquinol + S-Adenosyl-L-methionine <=> Menaquinol + S-Adenosyl-L-homocysteine (R09736, EC 2.1.1.163). Catalysed by demethylmenaquinone methyltransferase / 2-methoxy-6-polyprenyl-1,4-benzoquinol methylase: ubiE (M621_01015).

## Ubiquinone biosynthesis, prokaryotes, chorismate (+ polyprenyl-PP) => ubiquinol (module M00117, complete in this genome)
(1) Chorismate <=> 4-Hydroxybenzoate. 4-Hydroxybenzoate + Pyruvate <=> Chorismate (R01302, EC 4.1.3.40). Catalysed by chorismate lyase: M621_23320.
(2) 4-Hydroxybenzoate + all-trans-Polyprenyl diphosphate <=> 4-Hydroxy-3-polyprenylbenzoate. all-trans-Polyprenyl diphosphate + 4-Hydroxybenzoate <=> 4-Hydroxy-3-polyprenylbenzoate + Diphosphate (R05000, EC 2.5.1.39). Catalysed by 4-hydroxybenzoate polyprenyltransferase: ubiA (M621_23315).
(3) 4-Hydroxy-3-polyprenylbenzoate <=> 2-Polyprenylphenol. 2-Polyprenylphenol + CO2 <=> 4-Hydroxy-3-polyprenylbenzoate (R04985, EC 4.1.1.98). Catalysed by 4-hydroxy-3-polyprenylbenzoate decarboxylase: M621_01065; flavin prenyltransferase: M621_17640.
(4) 2-Polyprenylphenol <=> 2-Polyprenyl-6-hydroxyphenol. 2-Polyprenylphenol + NADPH + H+ + Oxygen <=> 2-Polyprenyl-6-hydroxyphenol + NADP+ + H2O (R08768, EC 1.14.13.240). Catalysed by 2-polyprenylphenol 6-hydroxylase: M621_20820.
(5) 2-Polyprenyl-6-hydroxyphenol <=> 2-Polyprenyl-6-methoxyphenol. 2-Polyprenyl-6-hydroxyphenol + S-Adenosyl-L-methionine <=> 2-Polyprenyl-6-methoxyphenol + S-Adenosyl-L-homocysteine (R08769, EC 2.1.1.222). Catalysed by 2-polyprenyl-6-hydroxyphenyl methylase / 3-demethylubiquinone-9 3-methyltransferase: M621_17350.
(6) 2-Polyprenyl-6-methoxyphenol <=> 2-Methoxy-6-all-trans-polyprenyl-1,4-benzoquinol. 2-Polyprenyl-6-methoxyphenol + Oxygen <=> 2-Methoxy-6-all-trans-polyprenyl-1,4-benzoquinol + H2O (R12658, EC 1.14.13.-). Catalysed by 2-octaprenyl-6-methoxyphenol hydroxylase: M621_20825.
(7) 2-Methoxy-6-all-trans-polyprenyl-1,4-benzoquinol <=> 5-Methoxy-2-methyl-3-(all-trans-polyprenyl)benzene-1,4-diol. S-Adenosyl-L-methionine + 2-Methoxy-6-all-trans-polyprenyl-1,4-benzoquinol <=> S-Adenosyl-L-homocysteine + 5-Methoxy-2-methyl-3-(all-trans-polyprenyl)benzene-1,4-diol (R09737, EC 2.1.1.201). Catalysed by demethylmenaquinone methyltransferase / 2-methoxy-6-polyprenyl-1,4-benzoquinol methylase: ubiE.
(8) 5-Methoxy-2-methyl-3-(all-trans-polyprenyl)benzene-1,4-diol <=> 3-Demethylubiquinol. 5-Methoxy-2-methyl-3-(all-trans-polyprenyl)benzene-1,4-diol + Reduced acceptor + Oxygen <=> 3-Demethylubiquinol + Acceptor + H2O (R12067, EC 1.14.99.60). Catalysed by 3-demethoxyubiquinol 3-hydroxylase: ubiF (M621_06115).
(9) 3-Demethylubiquinol <=> Ubiquinol. S-Adenosyl-L-methionine + 3-Demethylubiquinol <=> S-Adenosyl-L-homocysteine + Ubiquinol (R12657, EC 2.1.1.64). Catalysed by 2-polyprenyl-6-hydroxyphenyl methylase / 3-demethylubiquinone-9 3-methyltransferase: M621_17350.

## C5 isoprenoid biosynthesis, non-mevalonate pathway (module M00096, complete in this genome)
(1) D-Glyceraldehyde 3-phosphate + Pyruvate <=> 1-Deoxy-D-xylulose 5-phosphate. Pyruvate + D-Glyceraldehyde 3-phosphate <=> 1-Deoxy-D-xylulose 5-phosphate + CO2 (R05636, EC 2.2.1.7). Catalysed by 1-deoxy-D-xylulose-5-phosphate synthase: M621_05020, M621_11405.
(2) 1-Deoxy-D-xylulose 5-phosphate <=> 2-C-Methyl-D-erythritol 4-phosphate. 2-C-Methyl-D-erythritol 4-phosphate + NADP+ <=> 1-Deoxy-D-xylulose 5-phosphate + NADPH + H+ (R05688, EC 1.1.1.267). Catalysed by 1-deoxy-D-xylulose-5-phosphate reductoisomerase: M621_20150.
(3) 2-C-Methyl-D-erythritol 4-phosphate <=> 4-(Cytidine 5'-diphospho)-2-C-methyl-D-erythritol. 2-C-Methyl-D-erythritol 4-phosphate + CTP <=> 4-(Cytidine 5'-diphospho)-2-C-methyl-D-erythritol + Diphosphate (R05633, EC 2.7.7.60). Catalysed by 2-C-methyl-D-erythritol 4-phosphate cytidylyltransferase: ispD (M621_03615).
(4) 4-(Cytidine 5'-diphospho)-2-C-methyl-D-erythritol <=> 2-Phospho-4-(cytidine 5'-diphospho)-2-C-methyl-D-erythritol. 4-(Cytidine 5'-diphospho)-2-C-methyl-D-erythritol + ATP <=> 2-Phospho-4-(cytidine 5'-diphospho)-2-C-methyl-D-erythritol + ADP (R05634, EC 2.7.1.148). Catalysed by 4-diphosphocytidyl-2-C-methyl-D-erythritol kinase: M621_10030.
(5) 2-Phospho-4-(cytidine 5'-diphospho)-2-C-methyl-D-erythritol <=> 2-C-Methyl-D-erythritol 2,4-cyclodiphosphate. 2-Phospho-4-(cytidine 5'-diphospho)-2-C-methyl-D-erythritol <=> 2-C-Methyl-D-erythritol 2,4-cyclodiphosphate + CMP (R05637, EC 4.6.1.12). Catalysed by 2-C-methyl-D-erythritol 2,4-cyclodiphosphate synthase: ispF (M621_03620).
(6) 2-C-Methyl-D-erythritol 2,4-cyclodiphosphate <=> 1-Hydroxy-2-methyl-2-butenyl 4-diphosphate. 2-C-Methyl-D-erythritol 2,4-cyclodiphosphate + 2 Reduced ferredoxin <=> 1-Hydroxy-2-methyl-2-butenyl 4-diphosphate + H2O + 2 Oxidized ferredoxin (R08689, EC 1.17.7.1). Catalysed by (E)-4-hydroxy-3-methylbut-2-enyl-diphosphate synthase: M621_19190. Alternatively: 1-Hydroxy-2-methyl-2-butenyl 4-diphosphate + H2O + Oxidized flavodoxin <=> 2-C-Methyl-D-erythritol 2,4-cyclodiphosphate + Reduced flavodoxin (R10859, EC 1.17.7.3). Catalysed by (E)-4-hydroxy-3-methylbut-2-enyl-diphosphate synthase: M621_19190.
(7) 1-Hydroxy-2-methyl-2-butenyl 4-diphosphate <=> Isopentenyl diphosphate. 1-Hydroxy-2-methyl-2-butenyl 4-diphosphate + 2 Reduced ferredoxin + 2 H+ <=> Isopentenyl diphosphate + 2 Oxidized ferredoxin + H2O (R05884, EC 1.17.7.4). Catalysed by 4-hydroxy-3-methylbut-2-en-1-yl diphosphate reductase: ispH (M621_03025).
(8) Isopentenyl diphosphate <=> Dimethylallyl diphosphate (R01123, EC 5.3.3.2). Catalysed by isopentenyl-diphosphate Delta-isomerase: M621_11110, M621_11410.

## Siroheme biosynthesis, glutamyl-tRNA => siroheme (module M00846, complete in this genome)
(1) L-Glutamyl-tRNA(Glu) <=> (S)-4-Amino-5-oxopentanoate. Reaction R04109 (hemA), as in step 2 of module M00121.
(2) (S)-4-Amino-5-oxopentanoate <=> 5-Aminolevulinate. Reaction R02272 (M621_03400), as in step 3 of module M00121.
(3) 5-Aminolevulinate <=> Porphobilinogen. Reaction R00036 (M621_01050), as in step 4 of module M00121.
(4) Porphobilinogen <=> Hydroxymethylbilane. Reaction R00084 (hemC), as in step 5 of module M00121.
(5) Hydroxymethylbilane <=> Uroporphyrinogen III. Reaction R03165 (hemD), as in step 6 of module M00121.
(6) Uroporphyrinogen III <=> Precorrin 2. 2 S-Adenosyl-L-methionine + Uroporphyrinogen III <=> 2 S-Adenosyl-L-homocysteine + Precorrin 2 (R03194, EC 2.1.1.107). Catalysed by uroporphyrin-III C-methyltransferase / precorrin-2 dehydrogenase / sirohydrochlorin ferrochelatase: M621_03570, cysG (M621_23965); uroporphyrin-III C-methyltransferase: M621_14870; uroporphyrin-III C-methyltransferase: M621_00680.
(7) Precorrin 2 <=> Sirohydrochlorin. Precorrin 2 + NAD+ <=> Sirohydrochlorin + NADH + H+ (R03947, EC 1.3.1.76). Catalysed by uroporphyrin-III C-methyltransferase / precorrin-2 dehydrogenase / sirohydrochlorin ferrochelatase: M621_03570, cysG.
(8) Sirohydrochlorin <=> Siroheme. Siroheme + 2 H+ <=> Fe2+ + Sirohydrochlorin (R02864, EC 4.99.1.4). Catalysed by uroporphyrin-III C-methyltransferase / precorrin-2 dehydrogenase / sirohydrochlorin ferrochelatase: M621_03570, cysG.

## Ubiquinone biosynthesis, O2-independent, prokaryotes, chorismate (+ polyprenyl-PP) => ubiquinol (module M00989, complete in this genome)
(1) Chorismate <=> 4-Hydroxybenzoate. Reaction R01302 (M621_23320), as in step 1 of module M00117.
(2) 4-Hydroxybenzoate + all-trans-Polyprenyl diphosphate <=> 4-Hydroxy-3-polyprenylbenzoate. Reaction R05000 (ubiA), as in step 2 of module M00117.
(3) 4-Hydroxy-3-polyprenylbenzoate <=> 2-Polyprenylphenol. Reaction R04985 (M621_01065, M621_17640), as in step 3 of module M00117.
(4) 2-Polyprenylphenol <=> 2-Polyprenyl-6-hydroxyphenol. 2-Polyprenylphenol + Prephenate + Acceptor <=> 2-Polyprenyl-6-hydroxyphenol + Phenylpyruvate + CO2 + Reduced acceptor (R13439, EC 1.97.1.15). Catalysed by 2-(all-trans-polyprenyl)phenol 6-hydroxylase (prephenate) UbiU: M621_01960; 2-(all-trans-polyprenyl)phenol 6-hydroxylase (prephenate) UbiV: M621_01955.
(5) 2-Polyprenyl-6-hydroxyphenol <=> 2-Polyprenyl-6-methoxyphenol. Reaction R08769 (M621_17350), as in step 5 of module M00117.
(6) 2-Polyprenyl-6-methoxyphenol <=> 2-Methoxy-6-all-trans-polyprenyl-1,4-benzoquinol. 2-Polyprenyl-6-methoxyphenol + Prephenate + Acceptor <=> 2-Methoxy-6-all-trans-polyprenyl-1,4-benzoquinol + Phenylpyruvate + CO2 + Reduced acceptor (R13440, EC 1.97.1.15). Catalysed by 2-(all-trans-polyprenyl)phenol 6-hydroxylase (prephenate) UbiU: M621_01960; 2-(all-trans-polyprenyl)phenol 6-hydroxylase (prephenate) UbiV: M621_01955.
(7) 2-Methoxy-6-all-trans-polyprenyl-1,4-benzoquinol <=> 5-Methoxy-2-methyl-3-(all-trans-polyprenyl)benzene-1,4-diol. Reaction R09737 (ubiE), as in step 7 of module M00117.
(8) 5-Methoxy-2-methyl-3-(all-trans-polyprenyl)benzene-1,4-diol <=> 3-Demethylubiquinol. 5-Methoxy-2-methyl-3-(all-trans-polyprenyl)benzene-1,4-diol + Prephenate + Acceptor <=> 3-Demethylubiquinol + Phenylpyruvate + CO2 + Reduced acceptor (R13441, EC 1.97.1.15). Catalysed by 2-(all-trans-polyprenyl)phenol 6-hydroxylase (prephenate) UbiU: M621_01960; 2-(all-trans-polyprenyl)phenol 6-hydroxylase (prephenate) UbiV: M621_01955.
(9) 3-Demethylubiquinol <=> Ubiquinol. Reaction R12657 (M621_17350), as in step 9 of module M00117.

## Shikimate pathway, phosphoenolpyruvate + erythrose-4P => chorismate (module M00022, complete in this genome)
(1) Phosphoenolpyruvate + D-Erythrose 4-phosphate <=> 2-Dehydro-3-deoxy-D-arabino-heptonate 7-phosphate. Phosphoenolpyruvate + D-Erythrose 4-phosphate + H2O <=> 2-Dehydro-3-deoxy-D-arabino-heptonate 7-phosphate + Orthophosphate (R01826, EC 2.5.1.54). Catalysed by 3-deoxy-7-phosphoheptulonate synthase: M621_04050, M621_06510, M621_10940.
(2) 2-Dehydro-3-deoxy-D-arabino-heptonate 7-phosphate <=> 3-Dehydroquinate. 2-Dehydro-3-deoxy-D-arabino-heptonate 7-phosphate <=> 3-Dehydroquinate + Orthophosphate (R03083, EC 4.2.3.4). Catalysed by 3-dehydroquinate synthase: aroB (M621_23995).
(3) 3-Dehydroquinate <=> 3-Dehydroshikimate. 3-Dehydroquinate <=> 3-Dehydroshikimate + H2O (R03084, EC 4.2.1.10). Catalysed by 3-dehydroquinate dehydratase II: M621_23020.
(4) 3-Dehydroshikimate <=> Shikimate. Shikimate + NADP+ <=> 3-Dehydroshikimate + NADPH + H+ (R02413, EC 1.1.1.25). Catalysed by shikimate dehydrogenase: M621_22105, M621_23535.
(5) Shikimate <=> Shikimate 3-phosphate. ATP + Shikimate <=> ADP + Shikimate 3-phosphate (R02412, EC 2.7.1.71). Catalysed by shikimate kinase: aroL (M621_04775), aroK (M621_24000).
(6) Shikimate 3-phosphate <=> 5-O-(1-Carboxyvinyl)-3-phosphoshikimate. Phosphoenolpyruvate + Shikimate 3-phosphate <=> Orthophosphate + 5-O-(1-Carboxyvinyl)-3-phosphoshikimate (R03460, EC 2.5.1.19). Catalysed by 3-phosphoshikimate 1-carboxyvinyltransferase: M621_08730.
(7) 5-O-(1-Carboxyvinyl)-3-phosphoshikimate <=> Chorismate. 5-O-(1-Carboxyvinyl)-3-phosphoshikimate <=> Chorismate + Orthophosphate (R01714, EC 4.2.3.5). Catalysed by chorismate synthase: M621_17865.

## Tryptophan biosynthesis, chorismate => tryptophan (module M00023, complete in this genome)
(1) Chorismate <=> Anthranilate. Chorismate + Ammonia <=> Anthranilate + Pyruvate + H2O (R00985, EC 4.1.3.27). Catalysed by anthranilate synthase component I: M621_13725; anthranilate synthase component II: M621_13730. Alternatively: Chorismate + L-Glutamine <=> Anthranilate + Pyruvate + L-Glutamate (R00986, EC 4.1.3.27). Catalysed by anthranilate synthase component I: M621_13725; anthranilate synthase component II: M621_13730.
(2) Anthranilate <=> N-(5-Phospho-D-ribosyl)anthranilate. N-(5-Phospho-D-ribosyl)anthranilate + Diphosphate <=> Anthranilate + 5-Phospho-alpha-D-ribose 1-diphosphate (R01073, EC 2.4.2.18). Catalysed by anthranilate phosphoribosyltransferase: M621_13735.
(3) N-(5-Phospho-D-ribosyl)anthranilate <=> 1-(2-Carboxyphenylamino)-1-deoxy-D-ribulose 5-phosphate (R03509, EC 5.3.1.24). Catalysed by indole-3-glycerol phosphate synthase / phosphoribosylanthranilate isomerase: M621_13740.
(4) 1-(2-Carboxyphenylamino)-1-deoxy-D-ribulose 5-phosphate <=> Indoleglycerol phosphate. 1-(2-Carboxyphenylamino)-1-deoxy-D-ribulose 5-phosphate <=> Indoleglycerol phosphate + CO2 + H2O (R03508, EC 4.1.1.48). Catalysed by indole-3-glycerol phosphate synthase / phosphoribosylanthranilate isomerase: M621_13740.
(5) Indoleglycerol phosphate <=> L-Tryptophan. L-Serine + Indoleglycerol phosphate <=> L-Tryptophan + D-Glyceraldehyde 3-phosphate + H2O (R02722, EC 4.2.1.20). Catalysed by tryptophan synthase alpha chain: M621_13750; tryptophan synthase beta chain: M621_13745.

## Glyoxylate cycle (module M00012, complete in this genome)
(1) Acetyl-CoA + Oxaloacetate <=> Citrate. Citrate + CoA <=> Acetyl-CoA + H2O + Oxaloacetate (R00351, EC 2.3.3.1). Catalysed by citrate synthase: gltA (M621_06350).
(2) Citrate <=> cis-Aconitate. Citrate <=> cis-Aconitate + H2O (R01325, EC 4.2.1.3). Catalysed by aconitate hydratase 2 / 2-methylisocitrate dehydratase: M621_21245; aconitate hydratase A / 2-methylisocitrate dehydratase: M621_13660.
(3) cis-Aconitate <=> Isocitrate. Isocitrate <=> cis-Aconitate + H2O (R01900, EC 4.2.1.3). Catalysed by aconitate hydratase 2 / 2-methylisocitrate dehydratase: M621_21245; aconitate hydratase A / 2-methylisocitrate dehydratase: M621_13660.
(4) Isocitrate <=> Glyoxylate. Isocitrate <=> Succinate + Glyoxylate (R00479, EC 4.1.3.1). Catalysed by isocitrate/methylisocitrate lyase: M621_23485.
(5) Acetyl-CoA + Glyoxylate <=> (S)-Malate. (S)-Malate + CoA <=> Acetyl-CoA + H2O + Glyoxylate (R00472, EC 2.3.3.9). Catalysed by malate synthase: M621_23490.
(6) (S)-Malate <=> Oxaloacetate. (S)-Malate + NAD+ <=> Oxaloacetate + NADH + H+ (R00342, EC 1.1.1.37). Catalysed by malate dehydrogenase: M621_01750.

## Threonine biosynthesis, aspartate => homoserine => threonine (module M00018, complete in this genome)
(1) L-Aspartate <=> 4-Phospho-L-aspartate. ATP + L-Aspartate <=> ADP + 4-Phospho-L-aspartate (R00480, EC 2.7.2.4). Catalysed by aspartate kinase: M621_23395; bifunctional aspartokinase / homoserine dehydrogenase 1: thrA (M621_02935); bifunctional aspartokinase / homoserine dehydrogenase 2: metL (M621_24925).
(2) 4-Phospho-L-aspartate <=> L-Aspartate 4-semialdehyde. L-Aspartate 4-semialdehyde + Orthophosphate + NADP+ <=> 4-Phospho-L-aspartate + NADPH + H+ (R02291, EC 1.2.1.11). Catalysed by aspartate-semialdehyde dehydrogenase: M621_24220.
(3) L-Aspartate 4-semialdehyde <=> L-Homoserine. L-Homoserine + NAD+ <=> L-Aspartate 4-semialdehyde + NADH + H+ (R01773, EC 1.1.1.3). Catalysed by bifunctional aspartokinase / homoserine dehydrogenase 1: thrA; bifunctional aspartokinase / homoserine dehydrogenase 2: metL. Alternatively: L-Homoserine + NADP+ <=> L-Aspartate 4-semialdehyde + NADPH + H+ (R01775, EC 1.1.1.3). Catalysed by bifunctional aspartokinase / homoserine dehydrogenase 1: thrA; bifunctional aspartokinase / homoserine dehydrogenase 2: metL.
(4) L-Homoserine <=> O-Phospho-L-homoserine. ATP + L-Homoserine <=> ADP + O-Phospho-L-homoserine (R01771, EC 2.7.1.39). Catalysed by homoserine kinase: M621_02940.
(5) O-Phospho-L-homoserine <=> L-Threonine. O-Phospho-L-homoserine + H2O <=> L-Threonine + Orthophosphate (R01466, EC 4.2.3.1). Catalysed by threonine synthase: M621_02945.

## Pantothenate biosynthesis, valine/L-aspartate => pantothenate (module M00119, complete in this genome)
(1) L-Valine <=> 3-Methyl-2-oxobutanoic acid. Reaction R01214 (M621_24740), as in step 5 of module M00019.
(2) 3-Methyl-2-oxobutanoic acid <=> 2-Dehydropantoate. 5,10-Methylenetetrahydrofolate + 3-Methyl-2-oxobutanoic acid + H2O <=> Tetrahydrofolate + 2-Dehydropantoate (R01226, EC 2.1.2.11). Catalysed by 3-methyl-2-oxobutanoate hydroxymethyltransferase: panB (M621_21180).
(3) 2-Dehydropantoate <=> (R)-Pantoate. (R)-Pantoate + NADP+ <=> 2-Dehydropantoate + NADPH + H+ (R02472, EC 1.1.1.169). Catalysed by 2-dehydropantoate 2-reductase: M621_05045, M621_16280.
(4) New starting compound: L-Aspartate <=> beta-Alanine. L-Aspartate <=> beta-Alanine + CO2 (R00489, EC 4.1.1.11). Catalysed by aspartate 1-decarboxylase: M621_21190; tyrosine decarboxylase / aspartate 1-decarboxylase: M621_21860.
(5) (R)-Pantoate + beta-Alanine <=> Pantothenate. ATP + (R)-Pantoate + beta-Alanine <=> AMP + Diphosphate + Pantothenate (R02473, EC 6.3.2.1). Catalysed by pantoate--beta-alanine ligase: panC (M621_21185).

## Leucine biosynthesis, 2-oxoisovalerate => 2-oxoisocaproate (module M00432, complete in this genome)
(1) 3-Methyl-2-oxobutanoic acid + Acetyl-CoA <=> alpha-Isopropylmalate. alpha-Isopropylmalate + CoA <=> Acetyl-CoA + 3-Methyl-2-oxobutanoic acid + H2O (R01213, EC 2.3.3.13). Catalysed by 2-isopropylmalate synthase: M621_03215, M621_09430.
(2) alpha-Isopropylmalate <=> (2R,3S)-3-Isopropylmalate. alpha-Isopropylmalate <=> 2-Isopropylmaleate + H2O (R03968, EC 4.2.1.33). Catalysed by 3-isopropylmalate/(R)-2-methylmalate dehydratase large subunit: M621_03205; 3-isopropylmalate/(R)-2-methylmalate dehydratase small subunit: leuD (M621_03200). Then: (2R,3S)-3-Isopropylmalate <=> 2-Isopropylmaleate + H2O (R04001, EC 4.2.1.33). Catalysed by 3-isopropylmalate/(R)-2-methylmalate dehydratase large subunit: M621_03205; 3-isopropylmalate/(R)-2-methylmalate dehydratase small subunit: leuD.
(3) (2R,3S)-3-Isopropylmalate => 4-Methyl-2-oxopentanoate. (2R,3S)-3-Isopropylmalate + NAD+ <=> (2S)-2-Isopropyl-3-oxosuccinate + NADH + H+ (R04426, EC 1.1.1.85). Catalysed by 3-isopropylmalate dehydrogenase: M621_03210. Then: 4-Methyl-2-oxopentanoate + CO2 <=> (2S)-2-Isopropyl-3-oxosuccinate (R01652). Non-enzymatic.

## Pyrrolnitrin biosynthesis, tryptophan => pyrrolnitrin (module M00790, complete in this genome)
(1) L-Tryptophan <=> 7-Chloro-L-tryptophan. L-Tryptophan + FADH2 + Cl- + Oxygen + H+ <=> 7-Chloro-L-tryptophan + FAD + 2 H2O (R09570, EC 1.14.19.9). Catalysed by tryptophan 7-halogenase: M621_21745.
